Pentose phosphate pathway - Alicycliphilus denitrificans K601
KEGG pathway adk00030
Organism: Alicycliphilus denitrificans K601 (Prokaryotes > Bacteria > Betaproteobacteria > Alicycliphilus)
The steps and any description are KEGG's general ones. This genome's genes are matched to them by orthology.
Only part of this genome's gene assignments is listed here.
Class: Metabolism > Carbohydrate metabolism

Pentose phosphate pathway, non-oxidative phase, fructose-6P => ribose-5P (module M00007, complete in this genome):
Step 1: D-Fructose 6-phosphate + D-Glyceraldehyde 3-phosphate <=> D-Erythrose 4-phosphate + D-Xylulose 5-phosphate (R01067, EC 2.2.1.1). Catalysed by transketolase: Alide2_2562, Alide2_2563, Alide2_2569, Alide2_4510.
Step 2: D-Erythrose 4-phosphate + D-Fructose 6-phosphate <=> Sedoheptulose 7-phosphate + D-Glyceraldehyde 3-phosphate. Sedoheptulose 7-phosphate + D-Glyceraldehyde 3-phosphate <=> D-Erythrose 4-phosphate + D-Fructose 6-phosphate (R08575, EC 2.2.1.2). Catalysed by transaldolase: Alide2_0772.
Step 3: Sedoheptulose 7-phosphate + D-Glyceraldehyde 3-phosphate <=> D-Ribose 5-phosphate + D-Xylulose 5-phosphate (R01641, EC 2.2.1.1). Catalysed by transketolase: Alide2_2562, Alide2_2563, Alide2_2569, Alide2_4510.
Step 4: D-Xylulose 5-phosphate <=> D-Ribulose 5-phosphate. D-Ribulose 5-phosphate <=> D-Xylulose 5-phosphate (R01529, EC 5.1.3.1). Catalysed by ribulose-phosphate 3-epimerase: Alide2_4400.
Step 5: D-Ribulose 5-phosphate <=> D-Ribose 5-phosphate. D-Ribose 5-phosphate <=> D-Ribulose 5-phosphate (R01056, EC 5.3.1.6). Catalysed by ribose 5-phosphate isomerase A: Alide2_2409.

Pentose phosphate pathway (Pentose phosphate cycle) (module M00004, partly present):
Step 1: beta-D-Glucose 6-phosphate => D-Glucono-1,5-lactone 6-phosphate. Reaction R02736 or R10907.
Step 2: D-Glucono-1,5-lactone 6-phosphate => 6-Phospho-D-gluconate. D-Glucono-1,5-lactone 6-phosphate + H2O <=> 6-Phospho-D-gluconate (R02035, EC 3.1.1.31). Catalysed by 6-phosphogluconolactonase: Alide2_0972.
Step 3: 6-Phospho-D-gluconate => D-Ribulose 5-phosphate. Reaction R01528 or R10221.
Step 4: D-Ribulose 5-phosphate <=> D-Xylulose 5-phosphate. Reaction R01529 (Alide2_4400), as in step 4 of module M00007.
Step 5: From the product of step 3: D-Ribulose 5-phosphate <=> D-Ribose 5-phosphate. Reaction R01056 (Alide2_2409), as in step 5 of module M00007.
Step 6: D-Ribose 5-phosphate + D-Xylulose 5-phosphate <=> Sedoheptulose 7-phosphate + D-Glyceraldehyde 3-phosphate. Reaction R01641 (Alide2_2562, Alide2_2563, Alide2_2569, Alide2_4510), as in step 3 of module M00007.
Step 7: Sedoheptulose 7-phosphate + D-Glyceraldehyde 3-phosphate <=> D-Erythrose 4-phosphate + D-Fructose 6-phosphate. Reaction R08575 (Alide2_0772), as in step 2 of module M00007.
Step 8: D-Erythrose 4-phosphate + D-Xylulose 5-phosphate <=> D-Fructose 6-phosphate + D-Glyceraldehyde 3-phosphate. Reaction R01067 (Alide2_2562, Alide2_2563, Alide2_2569, Alide2_4510), as in step 1 of module M00007.
Step 9: D-Fructose 6-phosphate <=> alpha-D-Glucose 6-phosphate. alpha-D-Glucose 6-phosphate <=> D-Fructose 6-phosphate (R13199, EC 5.3.1.9). Catalysed by glucose-6-phosphate isomerase: Alide2_0773.
Step 10: alpha-D-Glucose 6-phosphate <=> beta-D-Glucose 6-phosphate (R02739, EC 5.3.1.9). Catalysed by glucose-6-phosphate isomerase: Alide2_0773.

Entner-Doudoroff pathway, glucose-6P => glyceraldehyde-3P + pyruvate (module M00008, partly present):
Step 1: beta-D-Glucose 6-phosphate => D-Glucono-1,5-lactone 6-phosphate. Reaction R02736.
Step 2: D-Glucono-1,5-lactone 6-phosphate => 6-Phospho-D-gluconate. Reaction R02035 (Alide2_0972), as in step 2 of module M00004.
Step 3: 6-Phospho-D-gluconate => 2-Dehydro-3-deoxy-6-phospho-D-gluconate. 6-Phospho-D-gluconate <=> 2-Dehydro-3-deoxy-6-phospho-D-gluconate + H2O (R02036, EC 4.2.1.12). Catalysed by phosphogluconate dehydratase: Alide2_3010.
Step 4: 2-Dehydro-3-deoxy-6-phospho-D-gluconate <=> D-Glyceraldehyde 3-phosphate + Pyruvate (R05605, EC 4.1.2.14). Catalysed by 2-dehydro-3-deoxyphosphogluconate aldolase / (4S)-4-hydroxy-2-oxoglutarate aldolase: Alide2_3009.

Formaldehyde assimilation, ribulose monophosphate pathway (module M00345, partly present):
Step 1: D-Ribulose 5-phosphate + Formaldehyde <=> D-arabino-Hex-3-ulose 6-phosphate. Reaction R05338.
Step 2: D-arabino-Hex-3-ulose 6-phosphate <=> D-Fructose 6-phosphate. Reaction R05339.
Step 3: D-Fructose 6-phosphate => D-Fructose 1,6-bisphosphate. ATP + D-Fructose 6-phosphate <=> ADP + D-Fructose 1,6-bisphosphate (R00756, EC 2.7.1.11). Catalysed by ATP-dependent phosphofructokinase / diphosphate-dependent phosphofructokinase: Alide2_1280.
Step 4: D-Fructose 1,6-bisphosphate <=> D-Glyceraldehyde 3-phosphate. D-Fructose 1,6-bisphosphate <=> Glycerone phosphate + D-Glyceraldehyde 3-phosphate (R01068, EC 4.1.2.13). Catalysed by fructose-bisphosphate aldolase, class II: Alide2_4499.

Further reactions:
D-Ribose 5-phosphate <=> 5-Phospho-alpha-D-ribose 1-diphosphate. ATP + D-Ribose 5-phosphate <=> AMP + 5-Phospho-alpha-D-ribose 1-diphosphate (R01049, EC 2.7.6.1). Catalysed by ribose-phosphate pyrophosphokinase: Alide2_0945, Alide2_2725, Alide2_3373.
D-Fructose 6-phosphate <=> D-Fructose 1,6-bisphosphate. Diphosphate + D-Fructose 6-phosphate <=> Orthophosphate + D-Fructose 1,6-bisphosphate (R00764, EC 2.7.1.90). Catalysed by ATP-dependent phosphofructokinase / diphosphate-dependent phosphofructokinase: Alide2_1280.
D-Fructose 1,6-bisphosphate => D-Fructose 6-phosphate. D-Fructose 1,6-bisphosphate + H2O <=> D-Fructose 6-phosphate + Orthophosphate (R00762, EC 3.1.3.11). Catalysed by fructose-1,6-bisphosphatase I: Alide2_3442.
alpha-D-Glucose 6-phosphate <=> beta-D-Fructose 6-phosphate (R02740, EC 5.3.1.9). Catalysed by glucose-6-phosphate isomerase: Alide2_0773.
D-Gluconic acid => 6-Phospho-D-gluconate. ATP + D-Gluconic acid <=> ADP + 6-Phospho-D-gluconate (R01737, EC 2.7.1.12). Catalysed by gluconokinase: Alide2_3014.
D-Gluconic acid <=> 2-Keto-D-gluconic acid. D-Gluconic acid + NADP+ <=> 2-Keto-D-gluconic acid + NADPH + H+ (R01739, EC 1.1.1.215). Catalysed by glyoxylate/hydroxypyruvate/2-ketogluconate reductase: Alide2_3272.
D-Glycerate => 2-Phospho-D-glycerate. D-Glycerate + ATP <=> 2-Phospho-D-glycerate + ADP (R08572, EC 2.7.1.165). Catalysed by glycerate 2-kinase: Alide2_1346.
D-Glucono-1,5-lactone => D-Gluconic acid. D-Glucono-1,5-lactone + H2O <=> D-Gluconic acid (R01519, EC 3.1.1.17). Catalysed by gluconolactonase: Alide2_0298.

Modules complete in this genome:
PRPP biosynthesis, ribose-5P => PRPP (M00005)
Pentose phosphate pathway, non-oxidative phase, fructose-6P => ribose-5P (M00007)
